Benzoate degradation in Lentilactobacillus rapi DSM 19907 = JCM 15042
Subsystem of Lactobacillus rapi DSM 19907 = JCM 15042 (Tjmoutinho/Lactobacillus), a genome-scale metabolic model of Lentilactobacillus rapi DSM 19907 = JCM 15042. It holds 4 reactions and 3 genes.
The model file names no subsystems; reactions are grouped by the subsystem or pathway that their identifiers have in BiGG, VMH, KEGG or MetaCyc, so a group may be only a fragment of its pathway.

1. (S)-3-Hydroxybutanoyl-CoA:NADP+ oxidoreductase, EC 1.1.1.157
   NADP + (S)-3-Hydroxybutyryl-CoA <-> NADPH + H+ + Acetoacetyl-CoA  (cytosol)
   Genes: 1423795_._4_._peg_._3250 or 1423795_._4_._peg_._3250

2. rxn11610, EC 3.7.1.-
   H2O + 4-Carboxy-2-hydroxymuconate semialdehyde <-> Formate + H+ + 4-Methylene-2-oxoglutarate  (cytosol)
   Genes: 1423795_._4_._peg_._24

3. 4-Carboxymuconolactone carboxy-lyase, EC 4.1.1.44
   H+ + 4-Carboxymuconolactone -> CO2 + 3-oxoadipate-enol-lactone  (cytosol)
   Genes: 1423795_._4_._peg_._2053

4. rxn03873, EC 3.7.1.-, 3.7.1.21
   2 H2O + 6-Ketoxycyclohex-1-ene-1-carboxyl-CoA <-> H+ + 3-Hydroxypimelyl-CoA  (cytosol)
   Genes: 1423795_._4_._peg_._24

Genes: 1423795_._4_._peg_._3250, 1423795_._4_._peg_._24, 1423795_._4_._peg_._2053